A KEGG organism pathway
Organism: Pseudomonas orientalis (Prokaryotes > Bacteria > other Gammaproteobacteria > Pseudomonas)
Projected from a reference pathway through KEGG orthologs, so not all of it need apply to this organism.
Only part of this genome's gene assignments is listed here.

## Reaction sequence 1 (genes listed for only part of it)
(1) L-Aspartate => 4-Phospho-L-aspartate. Reaction R00480.
(2) 4-Phospho-L-aspartate => L-Aspartate 4-semialdehyde. Reaction R02291.
(3) L-Aspartate 4-semialdehyde => (2S,4S)-4-Hydroxy-2,3,4,5-tetrahydrodipicolinate. L-Aspartate 4-semialdehyde + Pyruvate <=> (2S,4S)-4-Hydroxy-2,3,4,5-tetrahydrodipicolinate + H2O (R10147, EC 4.3.3.7). Catalysed by 4-hydroxy-tetrahydrodipicolinate synthase: BOP93_11860.
(4) (2S,4S)-4-Hydroxy-2,3,4,5-tetrahydrodipicolinate => 2,3,4,5-Tetrahydrodipicolinate. 2,3,4,5-Tetrahydrodipicolinate + NAD+ + H2O <=> (2S,4S)-4-Hydroxy-2,3,4,5-tetrahydrodipicolinate + NADH + H+ (R04198, EC 1.17.1.8). Catalysed by 4-hydroxy-tetrahydrodipicolinate reductase: BOP93_22245. Alternatively: 2,3,4,5-Tetrahydrodipicolinate + NADP+ + H2O <=> (2S,4S)-4-Hydroxy-2,3,4,5-tetrahydrodipicolinate + NADPH + H+ (R04199, EC 1.17.1.8). Catalysed by 4-hydroxy-tetrahydrodipicolinate reductase: BOP93_22245.
(5) 2,3,4,5-Tetrahydrodipicolinate => N-Succinyl-2-L-amino-6-oxoheptanedioate. Reaction R04365.
(6) N-Succinyl-2-L-amino-6-oxoheptanedioate => N-Succinyl-LL-2,6-diaminoheptanedioate. N-Succinyl-LL-2,6-diaminoheptanedioate + 2-Oxoglutarate <=> N-Succinyl-2-L-amino-6-oxoheptanedioate + L-Glutamate (R04475, EC 2.6.1.17). Catalysed by acetylornithine/N-succinyldiaminopimelate aminotransferase: BOP93_07715, BOP93_23840; N-succinyldiaminopimelate aminotransferase: BOP93_06070.
(7) N-Succinyl-LL-2,6-diaminoheptanedioate => LL-2,6-Diaminoheptanedioate. N-Succinyl-LL-2,6-diaminoheptanedioate + H2O <=> Succinate + LL-2,6-Diaminoheptanedioate (R02734, EC 3.5.1.18). Catalysed by succinyl-diaminopimelate desuccinylase: BOP93_06025.
(8) LL-2,6-Diaminoheptanedioate <=> meso-2,6-Diaminoheptanedioate (R02735, EC 5.1.1.7). Catalysed by diaminopimelate epimerase: BOP93_14735, BOP93_25375.
(9) meso-2,6-Diaminoheptanedioate => L-Lysine. meso-2,6-Diaminoheptanedioate <=> L-Lysine + CO2 (R00451, EC 4.1.1.20). Catalysed by diaminopimelate decarboxylase: BOP93_25370.

## Reaction sequence 2 (genes listed for only part of it)
(1) 5-Phospho-alpha-D-ribose 1-diphosphate => 1-(5-Phospho-D-ribosyl)-ATP. 1-(5-Phospho-D-ribosyl)-ATP + Diphosphate <=> ATP + 5-Phospho-alpha-D-ribose 1-diphosphate (R01071, EC 2.4.2.17). Catalysed by ATP phosphoribosyltransferase regulatory subunit: BOP93_02435.
(2) 1-(5-Phospho-D-ribosyl)-ATP => Phosphoribosyl-AMP. 1-(5-Phospho-D-ribosyl)-ATP + H2O <=> Phosphoribosyl-AMP + Diphosphate (R04035, EC 3.6.1.31). Catalysed by phosphoribosyl-ATP pyrophosphohydrolase: BOP93_01770.
(3) Phosphoribosyl-AMP => 5-(5-Phospho-D-ribosylaminoformimino)-1-(5-phosphoribosyl)-imidazole-4-carboxamide. Phosphoribosyl-AMP + H2O <=> 5-(5-Phospho-D-ribosylaminoformimino)-1-(5-phosphoribosyl)-imidazole-4-carboxamide (R04037, EC 3.5.4.19). Catalysed by phosphoribosyl-AMP cyclohydrolase: hisI (BOP93_01775).
(4) 5-(5-Phospho-D-ribosylaminoformimino)-1-(5-phosphoribosyl)-imidazole-4-carboxamide => N-(5'-Phospho-D-1'-ribulosylformimino)-5-amino-1-(5''-phospho-D-ribosyl)-4-imidazolecarboxamide. Reaction R04640.
(5) N-(5'-Phospho-D-1'-ribulosylformimino)-5-amino-1-(5''-phospho-D-ribosyl)-4-imidazolecarboxamide => D-erythro-1-(Imidazol-4-yl)glycerol 3-phosphate. N-(5'-Phospho-D-1'-ribulosylformimino)-5-amino-1-(5''-phospho-D-ribosyl)-4-imidazolecarboxamide + L-Glutamine <=> D-erythro-1-(Imidazol-4-yl)glycerol 3-phosphate + 1-(5'-Phosphoribosyl)-5-amino-4-imidazolecarboxamide + L-Glutamate (R04558, EC 4.3.2.10). Catalysed by imidazole glycerol-phosphate synthase subunit HisF: BOP93_01525; imidazole glycerol-phosphate synthase subunit HisH: BOP93_01510.
(6) D-erythro-1-(Imidazol-4-yl)glycerol 3-phosphate => 3-(Imidazol-4-yl)-2-oxopropyl phosphate. D-erythro-1-(Imidazol-4-yl)glycerol 3-phosphate <=> 3-(Imidazol-4-yl)-2-oxopropyl phosphate + H2O (R03457, EC 4.2.1.19). Catalysed by imidazoleglycerol-phosphate dehydratase: BOP93_01505.
(7) 3-(Imidazol-4-yl)-2-oxopropyl phosphate => L-Histidinol phosphate. L-Histidinol phosphate + 2-Oxoglutarate <=> 3-(Imidazol-4-yl)-2-oxopropyl phosphate + L-Glutamate (R03243, EC 2.6.1.9). Catalysed by histidinol-phosphate aminotransferase: BOP93_04305, BOP93_21570.
(8) L-Histidinol phosphate => L-Histidinol. Reaction R03013.
(9) L-Histidinol => L-Histidinal. Reaction R03012.
(10) L-Histidinal => L-Histidine. Reaction R01163.

## Reaction sequence 3
(1) L-Glutamate => N-Acetyl-L-glutamate. Acetyl-CoA + L-Glutamate <=> CoA + N-Acetyl-L-glutamate (R00259, EC 2.3.1.1). Catalysed by glutamate N-acetyltransferase / amino-acid N-acetyltransferase: BOP93_20675; amino-acid N-acetyltransferase: BOP93_24995.
(2) N-Acetyl-L-glutamate => N-Acetyl-L-glutamate 5-phosphate. ATP + N-Acetyl-L-glutamate <=> ADP + N-Acetyl-L-glutamate 5-phosphate (R02649, EC 2.7.2.8). Catalysed by acetylglutamate kinase: BOP93_25605.
(3) N-Acetyl-L-glutamate 5-phosphate => N-Acetyl-L-glutamate 5-semialdehyde. N-Acetyl-L-glutamate 5-semialdehyde + Orthophosphate + NADP+ <=> N-Acetyl-L-glutamate 5-phosphate + NADPH + H+ (R03443, EC 1.2.1.38). Catalysed by N-acetyl-gamma-glutamyl-phosphate reductase: BOP93_23500.
(4) N-Acetyl-L-glutamate 5-semialdehyde => N-Acetylornithine. N-Acetylornithine + 2-Oxoglutarate <=> N-Acetyl-L-glutamate 5-semialdehyde + L-Glutamate (R02283, EC 2.6.1.11). Catalysed by acetylornithine/N-succinyldiaminopimelate aminotransferase: BOP93_07715, BOP93_23840.
(5) N-Acetylornithine => L-Ornithine. N-Acetylornithine + H2O <=> Acetate + L-Ornithine (R00669, EC 3.5.1.16). Catalysed by acetylornithine deacetylase: BOP93_14705, BOP93_25000. Alternatively: N-Acetylornithine + L-Glutamate <=> L-Ornithine + N-Acetyl-L-glutamate (R02282, EC 2.3.1.35). Catalysed by glutamate N-acetyltransferase / amino-acid N-acetyltransferase: BOP93_20675.

## Reaction sequence 4 (genes listed for only part of it)
(1) Chorismate => Anthranilate. Chorismate + Ammonia <=> Anthranilate + Pyruvate + H2O (R00985, EC 4.1.3.27). Catalysed by anthranilate synthase component I: BOP93_23570. Alternatively: Chorismate + L-Glutamine <=> Anthranilate + Pyruvate + L-Glutamate (R00986, EC 4.1.3.27). Catalysed by anthranilate synthase component I: BOP93_23570.
(2) Anthranilate => N-(5-Phospho-D-ribosyl)anthranilate. Reaction R01073.
(3) N-(5-Phospho-D-ribosyl)anthranilate => 1-(2-Carboxyphenylamino)-1-deoxy-D-ribulose 5-phosphate. Reaction R03509.
(4) 1-(2-Carboxyphenylamino)-1-deoxy-D-ribulose 5-phosphate => Indoleglycerol phosphate. 1-(2-Carboxyphenylamino)-1-deoxy-D-ribulose 5-phosphate <=> Indoleglycerol phosphate + CO2 + H2O (R03508, EC 4.1.1.48). Catalysed by indole-3-glycerol phosphate synthase: trpC (BOP93_23550).
(5) Indoleglycerol phosphate => L-Tryptophan. L-Serine + Indoleglycerol phosphate <=> L-Tryptophan + D-Glyceraldehyde 3-phosphate + H2O (R02722, EC 4.2.1.20). Catalysed by tryptophan synthase alpha chain: BOP93_00175.

## Reaction sequence 5 (genes listed for only part of it)
(1) L-Threonine => 2-Oxobutanoate. L-Threonine <=> 2-Oxobutanoate + Ammonia (R00996, EC 4.3.1.19). Catalysed by threonine dehydratase: BOP93_24825.
(2) 2-Oxobutanoate => (S)-2-Aceto-2-hydroxybutanoate. Pyruvate + 2-Oxobutanoate <=> (S)-2-Aceto-2-hydroxybutanoate + CO2 (R08648, EC 2.2.1.6). Catalysed by acetolactate synthase I/II/III large subunit: BOP93_13130.
(3) (S)-2-Aceto-2-hydroxybutanoate => (R)-3-Hydroxy-3-methyl-2-oxopentanoate. Reaction R05069.
(4) (R)-3-Hydroxy-3-methyl-2-oxopentanoate => (R)-2,3-Dihydroxy-3-methylpentanoate. Reaction R05068.
(5) (R)-2,3-Dihydroxy-3-methylpentanoate => (S)-3-Methyl-2-oxopentanoic acid. (R)-2,3-Dihydroxy-3-methylpentanoate <=> (S)-3-Methyl-2-oxopentanoic acid + H2O (R05070, EC 4.2.1.9). Catalysed by dihydroxy-acid dehydratase: BOP93_24715.
(6) (S)-3-Methyl-2-oxopentanoic acid <=> L-Isoleucine. Reaction R02199.

## Reaction sequence 6
(1) Carbamoyl phosphate + L-Ornithine => L-Citrulline. Carbamoyl phosphate + L-Ornithine <=> Orthophosphate + L-Citrulline (R01398, EC 2.1.3.3). Catalysed by ornithine carbamoyltransferase: BOP93_05505, BOP93_20390.
(2) L-Citrulline + L-Aspartate => N-(L-Arginino)succinate. ATP + L-Citrulline + L-Aspartate <=> AMP + Diphosphate + N-(L-Arginino)succinate (R01954, EC 6.3.4.5). Catalysed by argininosuccinate synthase: BOP93_05565.
(3) N-(L-Arginino)succinate => L-Arginine + Fumarate. N-(L-Arginino)succinate <=> Fumarate + L-Arginine (R01086, EC 4.3.2.1). Catalysed by argininosuccinate lyase: BOP93_19915, BOP93_25330.

## Reaction sequence 7
(1) L-Serine => O-Acetyl-L-serine. L-Serine + Acetyl-CoA <=> O-Acetyl-L-serine + CoA (R00586, EC 2.3.1.30). Catalysed by serine O-acetyltransferase: BOP93_21355.
(2) O-Acetyl-L-serine + Hydrogen sulfide => L-Cysteine. O-Acetyl-L-serine + Hydrogen sulfide <=> L-Cysteine + Acetate (R00897, EC 2.5.1.47). Catalysed by cysteine synthase: BOP93_07400.

## Reaction sequence 8 (genes listed for only part of it)
(1) Oxaloacetate + Acetyl-CoA => Citrate. Reaction R00351.
(2) Citrate => Isocitrate. Citrate <=> cis-Aconitate + H2O (R01325, EC 4.2.1.3). Catalysed by aconitate hydratase A / 2-methylisocitrate dehydratase: BOP93_07410. Then: Isocitrate <=> cis-Aconitate + H2O (R01900, EC 4.2.1.3). Catalysed by aconitate hydratase A / 2-methylisocitrate dehydratase: BOP93_07410. Alternatively: Citrate <=> Isocitrate (R01324, EC 4.2.1.3). Catalysed by aconitate hydratase A / 2-methylisocitrate dehydratase: BOP93_07410.
(3) Isocitrate => 2-Oxoglutarate. Isocitrate + NADP+ <=> Oxalosuccinate + NADPH + H+ (R01899, EC 1.1.1.42). Catalysed by isocitrate dehydrogenase: BOP93_15545. Then: Oxalosuccinate <=> 2-Oxoglutarate + CO2 (R00268, EC 1.1.1.42). Catalysed by isocitrate dehydrogenase: BOP93_15545. Alternatively: Isocitrate + NADP+ <=> 2-Oxoglutarate + CO2 + NADPH + H+ (R00267, EC 1.1.1.42). Catalysed by isocitrate dehydrogenase: BOP93_15545.

## Reaction sequence 9 (genes listed for only part of it)
(1) 3-Phospho-D-glycerate <=> 3-Phosphonooxypyruvate. 3-Phospho-D-glycerate + NAD+ <=> 3-Phosphonooxypyruvate + NADH + H+ (R01513, EC 1.1.1.95). Catalysed by D-3-phosphoglycerate dehydrogenase / 2-oxoglutarate reductase: BOP93_24855.
(2) 3-Phosphonooxypyruvate <=> O-Phospho-L-serine. Reaction R04173.
(3) O-Phospho-L-serine => L-Serine. O-Phospho-L-serine + H2O <=> L-Serine + Orthophosphate (R00582, EC 3.1.3.3). Catalysed by phosphoserine / homoserine phosphotransferase: BOP93_19235.

## Further reactions
  Pyruvate => (S)-2-Acetolactate. (S)-2-Acetolactate + CO2 <=> 2 Pyruvate (R00226, EC 2.2.1.6). Catalysed by acetolactate synthase I/II/III large subunit: BOP93_13130.
  (R)-2,3-Dihydroxy-3-methylbutanoate => 3-Methyl-2-oxobutanoic acid. (R)-2,3-Dihydroxy-3-methylbutanoate <=> 3-Methyl-2-oxobutanoic acid + H2O (R04441, EC 4.2.1.9). Catalysed by dihydroxy-acid dehydratase: BOP93_24715.
  L-Homoserine => O-Succinyl-L-homoserine. Succinyl-CoA + L-Homoserine <=> CoA + O-Succinyl-L-homoserine (R01777, EC 2.3.1.46). Catalysed by homoserine O-acetyltransferase/O-succinyltransferase: BOP93_24570.
  L-Homoserine => O-Phospho-L-homoserine. ATP + L-Homoserine <=> ADP + O-Phospho-L-homoserine (R01771, EC 2.7.1.39). Catalysed by phosphoserine / homoserine phosphotransferase: BOP93_19235; homoserine kinase type II: BOP93_00380.
  N-Acetyl-L-citrulline => L-Citrulline. N-Acetyl-L-citrulline + H2O <=> Acetate + L-Citrulline (R09107, EC 3.5.1.16). Catalysed by acetylornithine deacetylase: BOP93_14705, BOP93_25000.
  Phosphoenolpyruvate + D-Erythrose 4-phosphate => 2-Dehydro-3-deoxy-D-arabino-heptonate 7-phosphate. Phosphoenolpyruvate + D-Erythrose 4-phosphate + H2O <=> 2-Dehydro-3-deoxy-D-arabino-heptonate 7-phosphate + Orthophosphate (R01826, EC 2.5.1.54). Catalysed by 3-deoxy-7-phosphoheptulonate synthase: BOP93_08170.
  5-O-(1-Carboxyvinyl)-3-phosphoshikimate => Chorismate. 5-O-(1-Carboxyvinyl)-3-phosphoshikimate <=> Chorismate + Orthophosphate (R01714, EC 4.2.3.5). Catalysed by chorismate synthase: BOP93_17810.
  D-Glyceraldehyde 3-phosphate <=> 3-Phospho-D-glyceroyl phosphate. D-Glyceraldehyde 3-phosphate + Orthophosphate + NAD+ <=> 3-Phospho-D-glyceroyl phosphate + NADH + H+ (R01061, EC 1.2.1.12). Catalysed by glyceraldehyde 3-phosphate dehydrogenase (phosphorylating): BOP93_07525.
  3-Phospho-D-glycerate <=> 2-Phospho-D-glycerate. 2-Phospho-D-glycerate <=> 3-Phospho-D-glycerate (R01518, EC 5.4.2.12). Catalysed by 2,3-bisphosphoglycerate-independent phosphoglycerate mutase: BOP93_01550.
  O-Phospho-L-homoserine => L-Threonine. O-Phospho-L-homoserine + H2O <=> L-Threonine + Orthophosphate (R01466, EC 4.2.3.1). Catalysed by threonine synthase: BOP93_21015.
  (R)-2-Methylmalate => 2-Methylmaleate. (R)-2-Methylmalate <=> 2-Methylmaleate + H2O (R03896, EC 4.2.1.35). Catalysed by 3-isopropylmalate/(R)-2-methylmalate dehydratase small subunit: BOP93_16975.
  2-Methylmaleate => D-erythro-3-Methylmalate. 2-Methylmaleate + H2O <=> D-erythro-3-Methylmalate (R03898, EC 4.2.1.35). Catalysed by 3-isopropylmalate/(R)-2-methylmalate dehydratase small subunit: BOP93_16975.
  D-erythro-3-Methylmalate => 2-Oxobutanoate. 2-Oxobutanoate + CO2 + NADH + H+ <=> D-erythro-3-Methylmalate + NAD+ (R00994, EC 1.1.1.85). Catalysed by 3-isopropylmalate dehydrogenase: BOP93_16965.
  Phenylpyruvate => L-Phenylalanine. L-Phenylalanine + 2-Oxoglutarate <=> Phenylpyruvate + L-Glutamate (R00694, EC 2.6.1.1, 2.6.1.9). Catalysed by aspartate aminotransferase: BOP93_18355; histidinol-phosphate aminotransferase: BOP93_04305, BOP93_21570.
  3-(4-Hydroxyphenyl)pyruvate => L-Tyrosine. L-Tyrosine + 2-Oxoglutarate <=> 3-(4-Hydroxyphenyl)pyruvate + L-Glutamate (R00734, EC 2.6.1.1, 2.6.1.9). Catalysed by aspartate aminotransferase: BOP93_18355; histidinol-phosphate aminotransferase: BOP93_04305, BOP93_21570.
  L-Aspartate 4-semialdehyde => L-2,4-Diaminobutanoate. L-Glutamate + L-Aspartate 4-semialdehyde <=> 2-Oxoglutarate + L-2,4-Diaminobutanoate (R06977, EC 2.6.1.76). Catalysed by diaminobutyrate-2-oxoglutarate transaminase: BOP93_17980.
  Pyruvate => Oxaloacetate. ATP + Pyruvate + HCO3- <=> ADP + Orthophosphate + Oxaloacetate (R00344, EC 6.4.1.1). Catalysed by pyruvate carboxylase subunit A: BOP93_26035.
  3-Methyl-2-oxobutanoic acid => alpha-Isopropylmalate. alpha-Isopropylmalate + CoA <=> Acetyl-CoA + 3-Methyl-2-oxobutanoic acid + H2O (R01213, EC 2.3.3.13). Catalysed by 2-isopropylmalate synthase: BOP93_21250.
  alpha-Isopropylmalate => (2R,3S)-3-Isopropylmalate. (2R,3S)-3-Isopropylmalate <=> alpha-Isopropylmalate (R10170, EC 4.2.1.33). Catalysed by 3-isopropylmalate/(R)-2-methylmalate dehydratase small subunit: BOP93_16975.
  (2R,3S)-3-Isopropylmalate => 4-Methyl-2-oxopentanoate. (2R,3S)-3-Isopropylmalate + NAD+ <=> 4-Methyl-2-oxopentanoate + CO2 + NADH + H+ (R10052, EC 1.1.1.85). Catalysed by 3-isopropylmalate dehydrogenase: BOP93_16965.
  L-Aspartate <=> Oxaloacetate. L-Aspartate + 2-Oxoglutarate <=> Oxaloacetate + L-Glutamate (R00355, EC 2.6.1.1). Catalysed by aspartate aminotransferase: BOP93_18355.
  L-Aspartate => L-Asparagine. ATP + L-Aspartate + L-Glutamine + H2O <=> AMP + Diphosphate + L-Asparagine + L-Glutamate (R00578, EC 6.3.5.4). Catalysed by asparagine synthase (glutamine-hydrolysing): BOP93_17735.
  L-Glutamate => L-Glutamine. ATP + L-Glutamate + Ammonia <=> ADP + Orthophosphate + L-Glutamine (R00253, EC 6.3.1.2). Catalysed by glutamine synthetase: BOP93_01600, BOP93_09480, BOP93_24935, BOP93_24940.
  L-Glutamine => L-Glutamate. 2 L-Glutamate + NADP+ <=> L-Glutamine + 2-Oxoglutarate + NADPH + H+ (R00114, EC 1.4.1.13). Catalysed by glutamate synthase (NADPH) large chain: BOP93_01915.
  L-Threonine <=> Glycine. L-Threonine <=> Glycine + Acetaldehyde (R00751, EC 4.1.2.48). Catalysed by threonine aldolase: BOP93_19790.
  Glycine <=> L-Serine. 5,10-Methylenetetrahydrofolate + Glycine + H2O <=> Tetrahydrofolate + L-Serine (R00945, EC 2.1.2.1). Catalysed by glycine hydroxymethyltransferase: glyA (BOP93_22415).
  L-Serine => Pyruvate. L-Serine <=> Pyruvate + Ammonia (R00220, EC 4.3.1.19). Catalysed by threonine dehydratase: BOP93_24825.
  2-Oxoglutarate <=> L-Glutamate. L-Alanine + 2-Oxoglutarate <=> Pyruvate + L-Glutamate (R00258, EC 2.6.1.2). Catalysed by alanine-synthesizing transaminase: BOP93_08210.
  O-Phospho-L-serine => L-Cysteine. O-Phospho-L-serine + Hydrogen sulfide <=> L-Cysteine + Orthophosphate (R07274, EC 2.5.1.47). Catalysed by cysteine synthase: BOP93_07400.
  L-Phenylalanine => L-Tyrosine. Tetrahydrobiopterin + L-Phenylalanine + Oxygen <=> Dihydrobiopterin + L-Tyrosine + H2O (R01795, EC 1.14.16.1). Catalysed by phenylalanine-4-hydroxylase: BOP93_18345.

The pathway described above: Biosynthesis of amino acids - Pseudomonas orientalis
KEGG pathway poi01230
Class: Pathway map

This map presents a modular architecture of the biosynthesis pathways of twenty amino acids, which may be viewed as consisting of the core part and its extensions. The core part is the KEGG module for conversion of three-carbon compounds from glyceraldehyde-3P to pyruvate, together with the pathways around serine and glycine. This KEGG module is the most conserved one in the KEGG MODULE database and is found in almost all the completely sequenced genomes. The extensions are the pathways containing the reaction modules RM001, RM033, RM032, and RM002 for biosynthesis of branched-chain amino acids (left) and basic amino acids (bottom), and the pathways for biosynthesis of histidine and aromatic amino acids (top right). It is interesting to note that the so-called essential amino acids that cannot be synthesized in human and other organisms generally appear in these extensions. Furthermore, the bottom extension of basic amino acids appears to be most divergent containing multiple pathways for lysine biosynthesis and multiple gene sets for arginine biosynthesis.

## Modules complete in this genome
  Lysine biosynthesis, DAP aminotransferase pathway, aspartate => lysine (M00527)
  Valine/isoleucine biosynthesis, pyruvate => valine / 2-oxobutanoate => isoleucine (M00019)
  Cysteine biosynthesis, serine => cysteine (M00021)
  Shikimate pathway, phosphoenolpyruvate + erythrose-4P => chorismate (M00022)
  Tryptophan biosynthesis, chorismate => tryptophan (M00023)
  Histidine biosynthesis, PRPP => histidine (M00026)
  Ornithine biosynthesis, glutamate => ornithine (M00028)
  Citrate cycle, first carbon oxidation, oxaloacetate => 2-oxoglutarate (M00010)
  Glycolysis, core module involving three-carbon compounds (M00002)
  Lysine biosynthesis, succinyl-DAP pathway, aspartate => lysine (M00016)
  Isoleucine biosynthesis, threonine => 2-oxobutanoate => isoleucine (M00570)
  Leucine biosynthesis, 2-oxoisovalerate => 2-oxoisocaproate (M00432)
  Arginine biosynthesis, ornithine => arginine (M00844)
